De Novo Triacylglycerol Biosynthesis TG(i-19:0/22:0/16:0) (SMP0039650, PW040554)

Organism: Homo sapiens
Category: Metabolic

Reactions and transport
1. NADH + Dihydroxyacetone phosphate + Hydrogen Ion => NAD + Glycerol 3-phosphate; catalyst: Glycerol-3-phosphate dehydrogenase [NAD(+)], cytoplasmic (GPD1)
2. Isononadecanoyl-CoA + Glycerol 3-phosphate => Coenzyme A + LPA(i-19:0/0:0); catalyst: Glycerol-3-phosphate acyltransferase 1, mitochondrial (GPAM)
3. LPA(i-19:0/0:0) + Docosanoyl-CoA => Coenzyme A + PA(i-19:0/22:0); catalyst: 1-acyl-sn-glycerol-3-phosphate acyltransferase alpha (AGPAT1)
4. Water + PA(i-19:0/22:0) => DG(i-19:0/22:0/0:0) + Phosphate; catalyst: Phosphatidate phosphatase LPIN1 (LPIN1)
5. Palmityl-CoA + DG(i-19:0/22:0/0:0) => Coenzyme A + TG(i-19:0/22:0/16:0); catalyst: Diacylglycerol O-acyltransferase 1 (DGAT1)

Linked pathways
Glycolysis via Dihydroxyacetone phosphate

Proteins
Glycerol-3-phosphate acyltransferase 1, mitochondrial (GPAM, Q9HCL2); Glycerol-3-phosphate dehydrogenase [NAD(+)], cytoplasmic (GPD1, P21695); 1-acyl-sn-glycerol-3-phosphate acyltransferase alpha (AGPAT1, Q99943); Diacylglycerol O-acyltransferase 1 (DGAT1, O75907); Phosphatidate phosphatase LPIN1 (LPIN1, Q14693)

Metabolites
Coenzyme A; DG(i-19:0/22:0/0:0); Dihydroxyacetone phosphate; Docosanoyl-CoA; Glycerol 3-phosphate; Hydrogen Ion; Isononadecanoyl-CoA; LPA(i-19:0/0:0); NAD; NADH; PA(i-19:0/22:0); Palmityl-CoA; Phosphate; TG(i-19:0/22:0/16:0); Water

Summary
A triglyceride (TG, triacylglycerol, TAG, or triacylglyceride) is an ester derived from glycerol and three fatty acids. Triglycerides are the main constituents of body fat in humans and other animals, as well as vegetable fat. They are also present in the blood to enable the bidirectional transference of adipose fat and blood glucose from the liver, and are a major component of human skin oils. (Wikipedia) De novo biosynthesis of triglycerides is also known as the phosphatidic acid pathway, and it is mainly associated with the liver and adipose tissue. All membrane-localized enzymes are coloured dark green in the image. First, dihydroxyacetone phosphate (or glycerone phosphate) from glycolysis is used by the cytosolic enzyme glycerol-3-phosphate dehydrogenase [NAD(+)] to synthesize sn-glycerol 3-phosphate. Second, the mitochondrial outer membrane enzyme glycerol-3-phosphate acyltransferase esterifies an acyl-group to the sn-1 position of sn-glycerol 3-phosphate to form 1-acyl-sn-glycerol 3-phosphate (lysophosphatidic acid or LPA). The next three steps are localized to the endoplasmic reticulum membrane. The enzyme 1-acyl-sn-glycerol-3-phosphate acyltransferase converts LPA into phosphatidic acid (1,2-diacyl-sn-glycerol 3-phosphate) by esterifying an acyl-group to the sn-2 position of the glycerol backbone. Next, magnesium-dependent phosphatidate phosphatase catalyzes the conversion of phosphatidic acid into diacylglycerol. Last, the enzyme diacylglycerol O-acyltransferase synthesizes triacylglycerol from diacylglycerol and a fatty acyl-CoA.

References
PMID 18238778, PMID 21873652, PMID 16214399, PMID 8944226, PMID 24549054, PMID 7772607, PMID 14702039, PMID 17974005